De Novo Triacylglycerol Biosynthesis TG(i-22:0/i-19:0/a-17:0) (SMP0042319, PW043223)

Organism: Homo sapiens
Category: Metabolic

Reactions
1. NADH + Dihydroxyacetone phosphate + Hydrogen Ion => NAD + Glycerol 3-phosphate; catalyst: Glycerol-3-phosphate dehydrogenase [NAD(+)], cytoplasmic (GPD1)
2. Isodocosanoyl-CoA + Glycerol 3-phosphate => Coenzyme A + LPA(i-22:0/0:0); catalyst: Glycerol-3-phosphate acyltransferase 1, mitochondrial (GPAM)
3. LPA(i-22:0/0:0) + Isononadecanoyl-CoA => Coenzyme A + PA(i-22:0/i-19:0); catalyst: 1-acyl-sn-glycerol-3-phosphate acyltransferase alpha (AGPAT1)
4. PA(i-22:0/i-19:0) + Water => DG(i-22:0/i-19:0/0:0) + Phosphate; catalyst: Phosphatidate phosphatase LPIN1 (LPIN1)
5. DG(i-22:0/i-19:0/0:0) + Anteisoheptadecanoyl-CoA => Coenzyme A + TG(i-22:0/i-19:0/a-17:0); catalyst: Diacylglycerol O-acyltransferase 1 (DGAT1)

Linked pathways
Glycolysis via Dihydroxyacetone phosphate

Proteins
Glycerol-3-phosphate acyltransferase 1, mitochondrial (GPAM, Q9HCL2); Glycerol-3-phosphate dehydrogenase [NAD(+)], cytoplasmic (GPD1, P21695); 1-acyl-sn-glycerol-3-phosphate acyltransferase alpha (AGPAT1, Q99943); Diacylglycerol O-acyltransferase 1 (DGAT1, O75907); Phosphatidate phosphatase LPIN1 (LPIN1, Q14693)

Metabolites
Anteisoheptadecanoyl-CoA; Coenzyme A; DG(i-22:0/i-19:0/0:0); Dihydroxyacetone phosphate; Glycerol 3-phosphate; Hydrogen Ion; Isodocosanoyl-CoA; Isononadecanoyl-CoA; LPA(i-22:0/0:0); NAD; NADH; PA(i-22:0/i-19:0); Phosphate; TG(i-22:0/i-19:0/a-17:0); Water

Description
A triglyceride (TG, triacylglycerol, TAG, or triacylglyceride) is an ester derived from glycerol and three fatty acids. Triglycerides are the main constituents of body fat in humans and other animals, as well as vegetable fat. They are also present in the blood to enable the bidirectional transference of adipose fat and blood glucose from the liver, and are a major component of human skin oils. (Wikipedia) De novo biosynthesis of triglycerides is also known as the phosphatidic acid pathway, and it is mainly associated with the liver and adipose tissue. All membrane-localized enzymes are coloured dark green in the image. First, dihydroxyacetone phosphate (or glycerone phosphate) from glycolysis is used by the cytosolic enzyme glycerol-3-phosphate dehydrogenase [NAD(+)] to synthesize sn-glycerol 3-phosphate. Second, the mitochondrial outer membrane enzyme glycerol-3-phosphate acyltransferase esterifies an acyl-group to the sn-1 position of sn-glycerol 3-phosphate to form 1-acyl-sn-glycerol 3-phosphate (lysophosphatidic acid or LPA). The next three steps are localized to the endoplasmic reticulum membrane. The enzyme 1-acyl-sn-glycerol-3-phosphate acyltransferase converts LPA into phosphatidic acid (1,2-diacyl-sn-glycerol 3-phosphate) by esterifying an acyl-group to the sn-2 position of the glycerol backbone. Next, magnesium-dependent phosphatidate phosphatase catalyzes the conversion of phosphatidic acid into diacylglycerol. Last, the enzyme diacylglycerol O-acyltransferase synthesizes triacylglycerol from diacylglycerol and a fatty acyl-CoA.

References
PMID 18238778, PMID 21873652, PMID 16214399, PMID 8944226, PMID 24549054, PMID 7772607, PMID 14702039, PMID 17974005